Glycerophospholipid metabolism in an organism or community that the file does not name
Subsystem of E. coli iJR904 (bioasp/meneco-pp), a genome-scale metabolic model of an organism or community that the file does not name. It holds 4 reactions.
The model file names no subsystems; reactions are grouped by the subsystem or pathway that their identifiers have in BiGG, VMH, KEGG or MetaCyc, so a group may be only a fragment of its pathway.

1. Glycerophosphodiester phosphodiesterase (Glycerophosphocholine), EC 3.1.4.2, 3.1.4.46
   Sn-Glycero-3-phosphocholine + H2O => Choline C5H14NO + H+ + Glycerol 3-phosphate  (cytosol)

2. Glycerophosphodiester phosphodiesterase (Glycerophosphoethanolamine), EC 3.1.4.2, 3.1.4.46
   Sn-Glycero-3-phosphoethanolamine + H2O => H+ + Glycerol 3-phosphate + Ethanolamine  (cytosol)

3. Glycerophosphodiester phosphodiesterase (Glycerophosphoserine), EC 3.1.4.46
   Glycerophosphoserine + H2O => H+ + ser-L + Glycerol 3-phosphate  (cytosol)

4. Glycerophosphodiester phosphodiesterase (Glycerophosphoglycerol), EC 3.1.4.46
   Glycerophosphoglycerol + H2O => H+ + Glycerol 3-phosphate + Glycerol  (cytosol)